A KEGG organism pathway
Organism: Streptococcus gallolyticus subsp. gallolyticus ATCC 43143 (Prokaryotes > Bacteria > Bacilli > Streptococcus)
Genes are placed on KEGG's reference pathway by orthology. The organism may not use every step.

[Reaction sequence 1 (genes listed for only part of it)]
1. CO2 + D-Ribulose 1,5-bisphosphate => 3-Phospho-D-glycerate. Reaction R00024. No gene is listed for this step.
2. 3-Phospho-D-glycerate => 3-Phospho-D-glyceroyl phosphate. ATP + 3-Phospho-D-glycerate <=> ADP + 3-Phospho-D-glyceroyl phosphate (R01512, EC 2.7.2.3). Catalysed by phosphoglycerate kinase: pgk (SGGB_1979).
3. 3-Phospho-D-glyceroyl phosphate => D-Glyceraldehyde 3-phosphate. D-Glyceraldehyde 3-phosphate + Orthophosphate + NAD+ <=> 3-Phospho-D-glyceroyl phosphate + NADH + H+ (R01061, EC 1.2.1.12). Catalysed by glyceraldehyde 3-phosphate dehydrogenase (phosphorylating): gapA (SGGB_1980).
4. D-Glyceraldehyde 3-phosphate <=> Glycerone phosphate (R01015, EC 5.3.1.1). Catalysed by triosephosphate isomerase (TIM): tpiA (SGGB_1505).
5. D-Glyceraldehyde 3-phosphate + Glycerone phosphate => D-Fructose 1,6-bisphosphate. D-Fructose 1,6-bisphosphate <=> Glycerone phosphate + D-Glyceraldehyde 3-phosphate (R01068, EC 4.1.2.13). Catalysed by fructose-bisphosphate aldolase, class II: fbaA (SGGB_0328).
6. D-Fructose 1,6-bisphosphate => D-Fructose 6-phosphate. Reaction R00762. No gene is listed for this step.
7. D-Fructose 6-phosphate + D-Glyceraldehyde 3-phosphate <=> D-Erythrose 4-phosphate + D-Xylulose 5-phosphate (R01067, EC 2.2.1.1). Catalysed by transketolase: tktA1 (SGGB_0431), tktA2 (SGGB_2094).
8. D-Erythrose 4-phosphate + Glycerone phosphate => Sedoheptulose 1,7-bisphosphate. Sedoheptulose 1,7-bisphosphate <=> Glycerone phosphate + D-Erythrose 4-phosphate (R01829, EC 4.1.2.13). Catalysed by fructose-bisphosphate aldolase, class II: fbaA.
9. From the product of step 7: D-Erythrose 4-phosphate + D-Fructose 6-phosphate => Sedoheptulose 7-phosphate + D-Glyceraldehyde 3-phosphate. Sedoheptulose 7-phosphate + D-Glyceraldehyde 3-phosphate <=> D-Erythrose 4-phosphate + D-Fructose 6-phosphate (R08575, EC 2.2.1.2). Catalysed by transaldolase: talA1 (SGGB_0430), talA2 (SGGB_2095).
10. From the product of step 8: Sedoheptulose 1,7-bisphosphate => Sedoheptulose 7-phosphate. Reaction R01845. No gene is listed for this step.
11. Sedoheptulose 7-phosphate + D-Glyceraldehyde 3-phosphate <=> D-Ribose 5-phosphate + D-Xylulose 5-phosphate (R01641, EC 2.2.1.1). Catalysed by transketolase: tktA1, tktA2.
12. D-Ribose 5-phosphate <=> D-Ribulose 5-phosphate (R01056, EC 5.3.1.6). Catalysed by ribose 5-phosphate isomerase A: rpiA (SGGB_0920); ribose 5-phosphate isomerase B: rpiB (SGGB_1965).
13. From the product of step 11: D-Xylulose 5-phosphate => D-Ribulose 5-phosphate. D-Ribulose 5-phosphate <=> D-Xylulose 5-phosphate (R01529, EC 5.1.3.1). Catalysed by ribulose-phosphate 3-epimerase: rpe (SGGB_1988).
14. D-Ribulose 5-phosphate => D-Ribulose 1,5-bisphosphate. Reaction R01523. No gene is listed for this step.

[Reaction sequence 2 (genes listed for only part of it)]
1. Phosphoenolpyruvate => Oxaloacetate. Orthophosphate + Oxaloacetate <=> H2O + Phosphoenolpyruvate + CO2 (R00345, EC 4.1.1.31). Catalysed by phosphoenolpyruvate carboxylase: ppc (SGGB_1510).
2. Oxaloacetate <=> L-Aspartate. Reaction R00355. No gene is listed for this step.
3. L-Aspartate <=> Oxaloacetate. Reaction R00355. No gene is listed for this step.
4. Oxaloacetate => Phosphoenolpyruvate. ATP + Oxaloacetate <=> ADP + Phosphoenolpyruvate + CO2 (R00341, EC 4.1.1.49). Catalysed by phosphoenolpyruvate carboxykinase (ATP): pckA (SGGB_0729).

This pathway is Carbon fixation in photosynthetic organisms - Streptococcus gallolyticus subsp. gallolyticus ATCC 43143.
KEGG pathway sgt00710
Class: Metabolism > Energy metabolism
